One subsystem of 999415.3 (emmamglass/ProbioticsAndWomensHealth), a genome-scale metabolic model of Eggerthia catenaformis OT 569 = DSM 20559: 3 reactions and 12 genes.
The model file names no subsystems; reactions are grouped by the subsystem or pathway that their identifiers have in BiGG, VMH, KEGG or MetaCyc, so a group may be only a fragment of its pathway.
Gene identifiers with a prefix, such as prd:F7984_12310, appear to be sequence matches in KEGG and can belong to other species.

1. Hexokinase, EC 2.7.1.1, 2.7.1.2
   D-Glucose + ATP ⇌ D-glucose-6-phosphate + ADP + H+  (cytosol)
   Genes: prd:F7984_12310 or rgu:A4W93_04245 or alus:STSP2_02414 or pbh:AAW51_3022 or cbe:Cbei_4565 or wfu:AXE80_02540 or bgl:bglu_1g08040 or lim:L103DPR2_00083 or aon:DEH84_11885 or ebm:SG0102_09120

2. Dttp:Alpha-D-Glucose-1-Phosphate Thymidylyltransferase, EC 2.7.7.24
   Glucose-1-phosphate + TTP ⇌ PPi + dTDPglucose  (cytosol)
   Genes: ebm:SG0102_22230

3. Dtdp-Glucose 4,6-Dehydratase, EC 4.2.1.46
   dTDPglucose → H2O + dTDP-4-oxo-6-deoxy-D-glucose  (cytosol)
   Genes: cct:CC1_04010

Genes: prd:F7984_12310, rgu:A4W93_04245, alus:STSP2_02414, pbh:AAW51_3022, cbe:Cbei_4565, wfu:AXE80_02540, bgl:bglu_1g08040, lim:L103DPR2_00083, aon:DEH84_11885, ebm:SG0102_09120, cct:CC1_04010, ebm:SG0102_22230

Subsystem: Streptomycin biosynthesis